E. coli iJR904 (bioasp/meneco-pp): Methionine Metabolism
Organism: an organism or community that the file does not name
12 reactions.
The model file names no subsystems; reactions are grouped by the subsystem or pathway that their identifiers have in BiGG, VMH, KEGG or MetaCyc, so a group may be only a fragment of its pathway.

1. Homoserine O-succinyltransferase, EC 2.3.1.46
   hom-L + Succinyl-CoA -> O-Succinyl-L-homoserine + CoA  (cytosol)

2. O-succinylhomoserine lyase (L-cysteine), EC 2.5.1.48
   cys-L + O-Succinyl-L-homoserine -> Succinate + H+ + cyst-L  (cytosol)

3. Cystathionine b-lyase, EC 4.4.1.8
   cyst-L + H2O -> Pyruvate + hcys-L + Ammonium  (cytosol)

4. Homocysteine S-methyltransferase, EC 2.1.1, 2.1.1.10
   S-Adenosyl-L-methionine + hcys-L -> H+ + met-L + S-Adenosyl-L-homocysteine  (cytosol)

5. S-adenosylhomocysteine nucleosidase, EC 3.2.2.9
   S-Adenosyl-L-homocysteine + H2O -> S-Ribosyl-L-homocysteine + Adenine  (cytosol)

6. S-ribosylhomocysteine cleavage enzyme, EC 4.4.1.21
   S-Ribosyl-L-homocysteine -> 4,5-dihydroxy-2,3-pentanedione + hcys-L  (cytosol)

7. 4,5-dihydroxy-2,3-pentanedione cyclization (spontaneous)
   4,5-dihydroxy-2,3-pentanedione -> H2O + 4-hydroxy-5-methyl-3(2H)-furanone  (cytosol)

8. Homocysteine Methyltransferase, EC 2.1.1.10
   hcys-L + S-Methyl-L-methionine -> H+ + 2 met-L  (cytosol)

9. Methionine adenosyltransferase, EC 2.5.1.6
   ATP C10H12N5O13P3 + H2O + met-L -> Diphosphate + Phosphate + S-Adenosyl-L-methionine  (cytosol)

10. Methionine oxidation (spontaneous)
   Hydrogen peroxide + met-L -> metsox-S-L + H2O  (cytosol)

11. Methionine synthase, EC 2.1.1.13
   5-Methyltetrahydrofolate + hcys-L -> H+ + 5,6,7,8-Tetrahydrofolate + met-L  (cytosol)

12. L-methionine-R-sulfoxide reductase, EC 1.8.4.14
   metsox-R-L + Reduced thioredoxin -> H2O + Oxidized thioredoxin + met-L  (cytosol)